Cysteine and methionine metabolism in Faecalimonas umbilicata
Subsystem of 1912855.5 (emmamglass/ProbioticsAndWomensHealth), a genome-scale metabolic model of Faecalimonas umbilicata. It holds 23 reactions and 31 genes.
The model file names no subsystems; reactions are grouped by the subsystem or pathway that their identifiers have in BiGG, VMH, KEGG or MetaCyc, so a group may be only a fragment of its pathway.
Identifiers like bpro:PMF13cell1_04627 are KEGG genes, often of other species, which seem to stand in for this genome's matching genes.

1. L-Serine hydro-lyase (deaminating) (rxn00426_c), EC 4.3.1.17
   L-Serine <-> Dehydroalanine + H2O  (cytosol)
   Genes: bpro:PMF13cell1_04627 or blau:DQQ01_06350

2. Serine Acetyltransferase (rxn27109_c), EC 2.3.1.30
   Acetyl-CoA + L-Serine <-> O-Acetyl-L-serine + CoA  (cytosol)
   Genes: scu:SCE1572_30825 or csci:HDCHBGLK_03334

3. Cysteine Synthase (rxn32343_c), EC 2.5.1.47, 2.5.1.65
   H2S + O-Acetyl-L-serine -> Acetate + L-Cysteine  (cytosol)
   Genes: pfla:Pflav_073950 or rgn:RGna_01000

4. L-Cysteine Hydrogen-Sulfide-Lyase (Deaminating; Pyruvate-Forming) (rxn33352_c), EC 4.1.99.1, 4.4.1.1, 4.4.1.28
   H2O + L-Cysteine -> NH3 + Pyruvate + H+ + H2S  (cytosol)
   Genes: rgn:RGna_03875 or mfe:Mefer_1194 or lgo:JCM16774_1962

5. L-Cystine L-Cysteine-Lyase (Deaminating) (rxn01735_c), EC 4.4.1.1, 4.4.1.8
   L-Cystine + H2O <-> Thiocysteine + NH3 + Pyruvate  (cytosol)
   Genes: rgn:RGna_03875 or lgo:JCM16774_1962

6. O-Acetyl-L-Homoserine:Hydrogen Sulfide S-(3-Amino-3-Carboxypropyl)Transferase (rxn35281_c), EC 2.5.1.49, 4.2.99.10
   O-Acetyl-L-homoserine + H2S -> Acetate + Homocysteine  (cytosol)
   Genes: rgn:RGna_01495

7. 5-Methyltetrahydrofolate:L-homocysteine S-methyltransferase (rxn35345_c), EC 2.1.1.13
   Homocysteine + 5-Methyltetrahydrofolate <-> L-Methionine + Tetrahydrofolate  (cytosol)
   Genes: eel:EUBELI_01383 or daa:AKL17_2636 or csci:HDCHBGLK_03097

8. Methionine Adenosyltransferase (rxn28979_c), EC 2.5.1.6
   H2O + ATP + L-Methionine -> Phosphate + PPi + S-Adenosyl-L-methionine + H+  (cytosol)
   Genes: csci:HDCHBGLK_00900 or rgn:RGna_01845 or byl:A4V09_20425

9. DNA (cytosine-5-)-methyltransferase (rxn35283_c), EC 2.1.1.37
   DNA cytosine + S-Adenosyl-L-methionine <-> DNA 5-methylcytosine + S-Adenosyl-homocysteine + H+  (cytosol)
   Genes: acac:EYQ97_16305 or tsu:Tresu_0713 or anr:Ana3638_05625 or ebh:BSEPE_1405 or gle:CJD39_08640 or dsw:QR90_05065

10. S-Adenosyl-L-homocysteine homocysteinylribohydrolase (rxn00143_c), EC 3.2.2.9
   H2O + S-Adenosyl-homocysteine <-> S-Ribosylhomocysteine + Adenine  (cytosol)
   Genes: rgn:RGna_02800

11. 5'-methylthioadenosine nucleosidase (rxn30734_c), EC 3.2.2.16, 3.2.2.9
   5-Methylthioadenosine + H2O <-> 5-Methylthio-D-ribose + Adenine  (cytosol)
   Genes: rgn:RGna_02800

12. S-(5-deoxy-D-ribos-5-yl)-L-homocysteine homocysteine-lyase[(4S)-4,5-dihydroxypentan-2,3-dione-forming] (rxn14169_c), EC 4.4.1.21
   S-Ribosylhomocysteine -> N-(3-Oxododecanoyl)homoserine lactone + Homocysteine  (cytosol)
   Genes: csci:HDCHBGLK_03274

13. Adenosylmethionine Decarboxylase (rxn32132_c), EC 4.1.1.50
   S-Adenosyl-L-methionine + H+ -> CO2 + S-Adenosylmethioninamine  (cytosol)
   Genes: cso:CLS_12050

14. Putrescine Aminopropyltransferase (rxn28988_c), EC 2.5.1.16
   S-Adenosylmethioninamine + Putrescine <-> Spermidine + H+ + 5-Methylthioadenosine  (cytosol)
   Genes: cso:CLS_12070

15. S-Adenosylmethioninamine:Spermidine 3-Aminopropyltransferase (rxn34576_c), EC 2.5.1.16, 2.5.1.22
   Spermine + H+ + 5-Methylthioadenosine <-> Spermidine + S-Adenosylmethioninamine  (cytosol)
   Genes: cso:CLS_12070

16. L-methionine:oxidized-thioredoxin S-oxidoreductase (rxn06077_c), EC 1.8.4.13, 1.8.4.14
   H2O + L-Methionine + trdox <-> L-Methionine S-oxide + trdrd  (cytosol)
   Genes: anr:Ana3638_11325

17. 2-keto-4-methylthiobutyrate transamination (rxn32249_c), EC 2.6.1.5, 2.6.1.57
   4-methylthio 2-oxobutyrate + L-Glutamate <-> 2-Oxoglutarate + L-Methionine  (cytosol)
   Genes: mdv:C5Q96_00430

18. L-Cysteate:2-oxoglutarate aminotransferase (rxn33740_c), EC 2.6.1.1
   L-Cysteate + 2-Oxoglutarate <-> 3-Sulfopyruvate + L-Glutamate  (cytosol)
   Genes: csci:HDCHBGLK_02333

19. 3-Sulfino-L-Alanine:2-Oxoglutarate Aminotransferase (rxn33295_c), EC 2.6.1.1
   3-Sulfinoalanine + 2-Oxoglutarate <-> 3-Sulfinopyruvate + L-Glutamate  (cytosol)
   Genes: csci:HDCHBGLK_02333

20. CGT (rxn34671_c), EC 2.6.1.1, 2.6.1.3
   Mercaptopyruvate + L-Glutamate <-> 2-Oxoglutarate + L-Cysteine  (cytosol)
   Genes: csci:HDCHBGLK_02333

21. Beta-cystathionase (rxn30634_c), EC 4.4.1.8
   (2R)-2-azaniumyl-4-{[(2R)-2-azaniumyl-2-carboxylatoethyl]sulfanyl}butanoate + H2O -> NH3 + Pyruvate + Homocysteine  (cytosol)
   Genes: rgn:RGna_03875 or lgo:JCM16774_1962

22. Homoserine O-Succinyltransferase (rxn33981_c), EC 2.3.1.46
   Succinyl-CoA + L-Homoserine -> O-Succinyl-L-homoserine + CoA  (cytosol)
   Genes: meye:TL18_05865 or rgn:RGna_01245

23. Acetyl-CoA:L-homoserine O-acetyltransferase (rxn01303_c), EC 2.3.1.31
   Acetyl-CoA + L-Homoserine -> CoA + O-Acetyl-L-homoserine  (cytosol)
   Genes: meye:TL18_05865 or rgn:RGna_01245

Genes: eel:EUBELI_01383, daa:AKL17_2636, csci:HDCHBGLK_03097, bpro:PMF13cell1_04627, blau:DQQ01_06350, csci:HDCHBGLK_00900, rgn:RGna_01845, byl:A4V09_20425, rgn:RGna_02800, scu:SCE1572_30825, csci:HDCHBGLK_03334, cso:CLS_12070, csci:HDCHBGLK_03274, pfla:Pflav_073950, rgn:RGna_01000, acac:EYQ97_16305, tsu:Tresu_0713, anr:Ana3638_05625, ebh:BSEPE_1405, gle:CJD39_08640, dsw:QR90_05065, anr:Ana3638_11325, rgn:RGna_03875, mfe:Mefer_1194, lgo:JCM16774_1962, mdv:C5Q96_00430, cso:CLS_12050, rgn:RGna_01495, meye:TL18_05865, rgn:RGna_01245, csci:HDCHBGLK_02333